One subsystem of AGORA2 Clostridium clostridioforme 90A4, a genome-scale metabolic model of Clostridium clostridioforme 90A4, version 2.01: 9 reactions and 16 genes.

- Alanopine + Water + Nicotinamide adenine dinucleotide <-> L-alanine + proton + Nicotinamide adenine dinucleotide - reduced + Pyruvate in the cytosol. 2,2-iminodipropanoate:NAD+ oxidoreductase (L-alanine-forming), encoded by WP_002584416.1 or WP_038259654.1.
- 2,3-diaminopropionate + Water <-> 2 Ammonium + Pyruvate in the cytosol. 2,3-diaminopropanoate ammonia-lyase, encoded by WP_002583233.1.
- beta-Alanopine + Water + Nicotinamide adenine dinucleotide <-> beta-alanine + proton + Nicotinamide adenine dinucleotide - reduced + Pyruvate in the cytosol. N-(D-1-carboxyethyl)-beta-alanine:NAD+ oxidoreductase(beta-alanine-forming), encoded by WP_002586210.1 or HMPREF1081_RS07980 or HMPREF1081_RS07985.
- Water + N-Acetyl-beta-alanine <-> Acetate + beta-alanine in the cytosol. N-Acetyl-beta-alanine amidohydrolase, encoded by WP_002585121.1 or HMPREF1081_RS12290.
- 4-Aminobutanal + Water + Nicotinamide adenine dinucleotide -> 4-Aminobutanoate + 2 proton + Nicotinamide adenine dinucleotide - reduced in the cytosol. Aminobutyraldehyde Dehydrogenase (EC 1.2.1.-, 1.2.1.19, 1.2.1.3), encoded by (WP_002585640.1 or WP_038260323.1 or WP_038260294.1) or (WP_002583313.1 or HMPREF1081_RS04705).
- 4-Aminobutanal + Water + Nicotinamide adenine dinucleotide phosphate <-> 4-Aminobutanoate + 2 proton + Nicotinamide adenine dinucleotide phosphate - reduced in the cytosol. 4-Aminobutyraldehyde:nad[c]+ oxidoreductase (EC 1.2.1.3), encoded by WP_002585640.1 or WP_038260294.1 or WP_038260323.1.
- L-glutamate + 3-oxopropanoate -> 2-Oxoglutarate + beta-alanine in the cytosol. 3-Aminopropanoate:2-oxoglutarate aminotransferase, irreversible (EC 2.6.1.19, 2.6.1.55), encoded by WP_002585803.1.
- beta-Alanyl-CoA <-> proton + Ammonium + acryloyl-CoA(4-) in the cytosol. beta-Alanyl-CoA cmmonia-lyase, encoded by HMPREF1081_RS02685 or WP_002588309.1.
- beta-Aminopropion aldehyde + Water + Nicotinamide adenine dinucleotide -> beta-alanine + 2 proton + Nicotinamide adenine dinucleotide - reduced in the cytosol. Beta-Aminopropion Aldehyde:NAD+ Oxidoreductase, encoded by WP_002585640.1 or WP_038260323.1 or WP_038260294.1.

Genes: WP_002584416.1, WP_038259654.1, WP_002583233.1, WP_002585640.1, WP_038260323.1, WP_038260294.1, WP_002583313.1, HMPREF1081_RS04705, WP_002585803.1, HMPREF1081_RS02685, WP_002588309.1, WP_002586210.1, HMPREF1081_RS07980, HMPREF1081_RS07985, WP_002585121.1, HMPREF1081_RS12290

Subsystem: Beta-alanine metabolism